Gut microbiome atlas model msp_0032: Glycerophospholipid metabolism
Organism: Alistipes onderdonkii (metagenomic species pangenome msp_0032)
19 reactions.
The model file names no subsystems; reactions are grouped by the subsystem or pathway that their identifiers have in BiGG, VMH, KEGG or MetaCyc, so a group may be only a fragment of its pathway.

1. Ethanolamine-phosphate phospho-lyase (deaminating) (rxn00538), EC 4.2.3.2
   H2O + Phosphoethanolamine → Phosphate + NH3 + H+ + Acetaldehyde  (cytosol)

2. sn-Glycero-3-phosphocholine glycerophosphohydrolase (rxn00758), EC 3.1.4.2, 3.1.4.46
   H2O + Glycerophosphocholine → Glycerol-3-phosphate + Choline  (cytosol)

3. sn-Glycerol-3-phosphate:(acceptor) 2-oxidoreductase (rxn00616), EC 1.1.99.5
   FAD + Glycerol-3-phosphate ⇌ Glycerone-phosphate + FADH2  (cytosol)

4. sn-Glycerol-3-phosphate:NAD+ 2-oxidoreductase (rxn00611), EC 1.1.1.8, 1.1.1.94, 1.1.1.261
   NADH + H+ + Glycerone-phosphate → NAD + Glycerol-3-phosphate  (cytosol)

5. CDPdiacylglycerol:sn-glycerol-3-phosphate 3-phosphatidyltransferase (rxn06045), EC 2.7.8.5
   Glycerol-3-phosphate + CDP-diacylglycerol → CMP + Phosphatidylglycerophosphate  (cytosol)

6. Phosphatidylglycerophosphate phosphohydrolase (rxn06080), EC 3.1.3.27
   H2O + Phosphatidylglycerophosphate → Phosphate + H+ + Phosphatidylglycerol  (cytosol)

7. rxn06081, EC 2.7.8.-
   CDP-diacylglycerol + Phosphatidylglycerol → CMP + Cardiolipin  (cytosol)

8. cardiolipin synthase (rxn07267), EC 2.7.8.-
   2 Phosphatidylglycerol ⇌ Glycerol + Cardiolipin  (cytosol)

9. sn-Glycerol-3-phosphate:NADP+ 2-oxidoreductase (rxn00612), EC 1.1.1.261, 1.1.1.94
   NADPH + H+ + Glycerone-phosphate → NADP + Glycerol-3-phosphate  (cytosol)

10. sn-Glycero-3-phosphoethanolamine glycerophosphohydrolase (rxn01073), EC 3.1.4.2, 3.1.4.46
   H2O + Glycerophosphoethanolamine → Glycerol-3-phosphate + Aminoethanol  (cytosol)

11. CTP:phosphatidate cytidyltransferase (rxn06043), EC 2.7.7.41
   CTP + 1,2-diacyl-sn-glycerol 3-phosphate ⇌ PPi + CDP-diacylglycerol  (cytosol)

12. Phsophatidyl-L-serine carboxy-lyase (rxn06090), EC 4.1.1.65
   H+ + ps_BS → CO2 + Phosphatidylethanolamine  (cytosol)

13. S-Adenosyl-L-methionine:phosphatidylethanolamine N-methyltransferase (rxn06091), EC 2.1.1.17
   S-Adenosyl-L-methionine + Phosphatidylethanolamine → S-Adenosyl-homocysteine + H+ + Phosphatidyl-N-methylethanolamine  (cytosol)

14. S-Adenosyl-L-methionine:phosphodimethylethanolamine (rxn04682), EC 2.1.1.103
   S-Adenosyl-homocysteine + H+ + Phosphocholine → S-Adenosyl-L-methionine + Phosphodimethylethanolamine  (cytosol)

15. S-Adenosyl-L-methionine:ethanolamine-phosphate N-methyltransferase (rxn01478), EC 2.1.1.103
   S-Adenosyl-L-methionine + Phosphoethanolamine → S-Adenosyl-homocysteine + H+ + N-Methylethanolamine phosphate  (cytosol)

16. S-Adenosyl-L-methionine:phosphatidyl-N-methylethanolamine (rxn05970), EC 2.1.1.71
   S-Adenosyl-homocysteine + H+ + Lecithin → S-Adenosyl-L-methionine + Phosphatidyl-N-dimethylethanolamine  (cytosol)

17. S-Adenosyl-L-methionine:methylethanolamine phosphate (rxn04681), EC 2.1.1.103
   S-Adenosyl-L-methionine + N-Methylethanolamine phosphate → S-Adenosyl-homocysteine + H+ + Phosphodimethylethanolamine  (cytosol)

18. S-Adenosyl-L-methionine:phosphatidyl-N-methylethanolamine (rxn06376), EC 2.1.1.71
   S-Adenosyl-L-methionine + Phosphatidyl-N-methylethanolamine ⇌ S-Adenosyl-homocysteine + Phosphatidyl-N-dimethylethanolamine  (cytosol)

19. rxn06233, EC 1.1.1.101
   NADPH + H+ + Acylglycerone phosphate → NADP + 1-Acyl-sn-glycerol 3-phosphate  (cytosol)